One subsystem of blankName (SysBioChalmers/Yarrowia_Multifactor), a genome-scale metabolic model of Yarrowia lipolytica CLIB122: 19 reactions.

- ATP => ADP + phosphate in the cytoplasm. Non-growth associated maintenance (NGAM), no gene assigned.
- 0.0135942 ergosterol [cytoplasm] + 6.41978e-05 ergosteryl palmitoleate [lipid particle] + 0.000195799 ergosteryl oleate [lipid particle] + 0.00126273 phosphatidyl-L-serine [endoplasmic reticulum membrane] + 0.00202345 fatty acid [lipid particle] + 0.00231105 1-phosphatidyl-1D-myo-inositol [endoplasmic reticulum membrane] + 0.000540535 cardiolipin [mitochondrial membrane] + 0.00648441 phosphatidylethanolamine [lipid particle] + 0.00914167 phosphatidylcholine [lipid particle] + 0.00218201 phosphatidate [lipid particle] => 0.43669 lipids [cytoplasm]. lipid pseudoreaction, no gene assigned.
- 0.1971 palmitoyl-CoA + 0.037 stearoyl-CoA + 0.5197 linoleoyl-CoA + 0.183 oleoyl-CoA + 0.0632 palmitoleoyl-CoA => acyl-CoA in the endoplasmic reticulum membrane. Acyl-CoAs pool, no gene assigned.
- acyl-CoA => 0.1971 palmitoyl-CoA + 0.037 stearoyl-CoA + 0.5197 linoleoyl-CoA + 0.183 oleoyl-CoA + 0.0632 palmitoleoyl-CoA in the endoplasmic reticulum membrane. Acyl-CoAs pool (reversible), no gene assigned.
- 0.1971 palmitoyl-CoA + 0.0632 palmitoleoyl-CoA + 0.037 stearoyl-CoA + 0.183 oleoyl-CoA + 0.5197 linoleoyl-CoA => acyl-CoA in the lipid particle. Acyl-CoAs pool, no gene assigned.
- acyl-CoA => 0.1971 palmitoyl-CoA + 0.0632 palmitoleoyl-CoA + 0.037 stearoyl-CoA + 0.183 oleoyl-CoA + 0.5197 linoleoyl-CoA in the lipid particle. Acyl-CoAs pool (reversible), no gene assigned.
- 0.0632 palmitoleoyl-CoA + 0.183 oleoyl-CoA + 0.1971 palmitoyl-CoA + 0.037 stearoyl-CoA + 0.5197 linoleoyl-CoA => acyl-CoA in the mitochondrial membrane. Acyl-CoAs pool, no gene assigned.
- acyl-CoA => 0.0632 palmitoleoyl-CoA + 0.183 oleoyl-CoA + 0.1971 palmitoyl-CoA + 0.037 stearoyl-CoA + 0.5197 linoleoyl-CoA in the mitochondrial membrane. Acyl-CoAs pool (reversible), no gene assigned.
- 0.1971 palmitate + 0.0632 palmitoleate + 0.037 stearate + 0.183 oleate + 0.5197 linoleate => fatty acid in the endoplasmic reticulum membrane. Fatty acids pool, no gene assigned.
- fatty acid => 0.1971 palmitate + 0.0632 palmitoleate + 0.037 stearate + 0.183 oleate + 0.5197 linoleate in the endoplasmic reticulum membrane. Fatty acids pool (reversible), no gene assigned.
- 0.0632 palmitoleate + 0.183 oleate + 0.1971 palmitate + 0.037 stearate + 0.5197 linoleate => fatty acid in the cell envelope. Fatty acids pool, no gene assigned.
- fatty acid => 0.0632 palmitoleate + 0.183 oleate + 0.1971 palmitate + 0.037 stearate + 0.5197 linoleate in the cell envelope. Fatty acids pool (reversible), no gene assigned.
- 0.1971 palmitate + 0.0632 palmitoleate + 0.037 stearate + 0.183 oleate + 0.5197 linoleate => fatty acid in the lipid particle. Fatty acids pool, no gene assigned.
- fatty acid => 0.1971 palmitate + 0.0632 palmitoleate + 0.037 stearate + 0.183 oleate + 0.5197 linoleate in the lipid particle. Fatty acids pool (reversible), no gene assigned.
- 0.1971 palmitate + 0.0632 palmitoleate + 0.037 stearate + 0.183 oleate + 0.5197 linoleate => fatty acid in the mitochondrion. Fatty acids pool, no gene assigned.
- fatty acid => 0.1971 palmitate + 0.0632 palmitoleate + 0.037 stearate + 0.183 oleate + 0.5197 linoleate in the mitochondrion. Fatty acids pool (reversible), no gene assigned.
- 0.1971 palmitate + 0.037 stearate + 0.0632 palmitoleate + 0.183 oleate + 0.5197 linoleate => fatty acid in the mitochondrial membrane. Fatty acids pool, no gene assigned.
- fatty acid => 0.1971 palmitate + 0.037 stearate + 0.0632 palmitoleate + 0.183 oleate + 0.5197 linoleate in the mitochondrial membrane. Fatty acids pool (reversible), no gene assigned.
Boundary reactions, cytoplasm, leaves the system: biomass.

Subsystem: Model specific